Biosynthesis of amino acids - Bacillus subtilis subsp. natto BEST195
KEGG pathway bso01230
Organism: Bacillus subtilis subsp. natto BEST195 (Prokaryotes > Bacteria > Bacilli > Bacillus)
Genes are placed on KEGG's reference pathway by orthology. The organism may not use every step.
Class: Pathway map

This map presents a modular architecture of the biosynthesis pathways of twenty amino acids, which may be viewed as consisting of the core part and its extensions. The core part is the KEGG module for conversion of three-carbon compounds from glyceraldehyde-3P to pyruvate, together with the pathways around serine and glycine. This KEGG module is the most conserved one in the KEGG MODULE database and is found in almost all the completely sequenced genomes. The extensions are the pathways containing the reaction modules RM001, RM033, RM032, and RM002 for biosynthesis of branched-chain amino acids (left) and basic amino acids (bottom), and the pathways for biosynthesis of histidine and aromatic amino acids (top right). It is interesting to note that the so-called essential amino acids that cannot be synthesized in human and other organisms generally appear in these extensions. Furthermore, the bottom extension of basic amino acids appears to be most divergent containing multiple pathways for lysine biosynthesis and multiple gene sets for arginine biosynthesis.

[Valine/isoleucine biosynthesis, pyruvate => valine / 2-oxobutanoate => isoleucine (module M00019, complete in this genome)]
Step 1: Pyruvate => (S)-2-Acetolactate. (S)-2-Acetolactate + CO2 <=> 2 Pyruvate (R00226, EC 2.2.1.6). Catalysed by acetolactate synthase I/II/III large subunit: ilvB (BSNT_09237), alsS (BSNT_10245); acetolactate synthase I/III small subunit: ilvH (BSNT_09236).
Step 2: (S)-2-Acetolactate <=> 3-Hydroxy-3-methyl-2-oxobutanoic acid (R05071, EC 1.1.1.86). Catalysed by ketol-acid reductoisomerase: ilvC (BSNT_09235).
Step 3: 3-Hydroxy-3-methyl-2-oxobutanoic acid => (R)-2,3-Dihydroxy-3-methylbutanoate. (R)-2,3-Dihydroxy-3-methylbutanoate + NADP+ <=> 3-Hydroxy-3-methyl-2-oxobutanoic acid + NADPH + H+ (R04440, EC 1.1.1.86). Catalysed by ketol-acid reductoisomerase: ilvC.
* Alternative to steps 2-3: (S)-2-Acetolactate => (R)-2,3-Dihydroxy-3-methylbutanoate. (R)-2,3-Dihydroxy-3-methylbutanoate + NADP+ <=> (S)-2-Acetolactate + NADPH + H+ (R04439, EC 1.1.1.86). Catalysed by ketol-acid reductoisomerase: ilvC.
Step 4: (R)-2,3-Dihydroxy-3-methylbutanoate => 3-Methyl-2-oxobutanoic acid. (R)-2,3-Dihydroxy-3-methylbutanoate <=> 3-Methyl-2-oxobutanoic acid + H2O (R04441, EC 4.2.1.9). Catalysed by dihydroxy-acid dehydratase: ilvD (BSNT_08576).
Step 5: 3-Methyl-2-oxobutanoic acid <=> L-Valine. L-Valine + 2-Oxoglutarate <=> 3-Methyl-2-oxobutanoic acid + L-Glutamate (R01214, EC 2.6.1.42). Catalysed by branched-chain amino acid aminotransferase: ybgE (BSNT_06547), ywaA (BSNT_10523).
Step 6: New starting compound: 2-Oxobutanoate => (S)-2-Aceto-2-hydroxybutanoate. Pyruvate + 2-Oxobutanoate <=> (S)-2-Aceto-2-hydroxybutanoate + CO2 (R08648, EC 2.2.1.6). Catalysed by acetolactate synthase I/II/III large subunit: ilvB, alsS; acetolactate synthase I/III small subunit: ilvH.
Step 7: (S)-2-Aceto-2-hydroxybutanoate <=> (R)-3-Hydroxy-3-methyl-2-oxopentanoate (R05069, EC 1.1.1.86). Catalysed by ketol-acid reductoisomerase: ilvC.
Step 8: (R)-3-Hydroxy-3-methyl-2-oxopentanoate => (R)-2,3-Dihydroxy-3-methylpentanoate. (R)-2,3-Dihydroxy-3-methylpentanoate + NADP+ <=> (R)-3-Hydroxy-3-methyl-2-oxopentanoate + NADPH + H+ (R05068, EC 1.1.1.86). Catalysed by ketol-acid reductoisomerase: ilvC.
Step 9: (R)-2,3-Dihydroxy-3-methylpentanoate => (S)-3-Methyl-2-oxopentanoic acid. (R)-2,3-Dihydroxy-3-methylpentanoate <=> (S)-3-Methyl-2-oxopentanoic acid + H2O (R05070, EC 4.2.1.9). Catalysed by dihydroxy-acid dehydratase: ilvD.
Step 10: (S)-3-Methyl-2-oxopentanoic acid <=> L-Isoleucine. L-Isoleucine + 2-Oxoglutarate <=> (S)-3-Methyl-2-oxopentanoic acid + L-Glutamate (R02199, EC 2.6.1.42). Catalysed by branched-chain amino acid aminotransferase: ybgE, ywaA.

[Lysine biosynthesis, acetyl-DAP pathway, aspartate => lysine (module M00525, complete in this genome)]
Step 1: L-Aspartate => 4-Phospho-L-aspartate. ATP + L-Aspartate <=> ADP + 4-Phospho-L-aspartate (R00480, EC 2.7.2.4). Catalysed by aspartate kinase: yclM (BSNT_06719), dapG (BSNT_08191), lysC (BSNT_09266).
Step 2: 4-Phospho-L-aspartate => L-Aspartate 4-semialdehyde. L-Aspartate 4-semialdehyde + Orthophosphate + NADP+ <=> 4-Phospho-L-aspartate + NADPH + H+ (R02291, EC 1.2.1.11). Catalysed by aspartate-semialdehyde dehydrogenase: asd (BSNT_08190).
Step 3: L-Aspartate 4-semialdehyde => (2S,4S)-4-Hydroxy-2,3,4,5-tetrahydrodipicolinate. L-Aspartate 4-semialdehyde + Pyruvate <=> (2S,4S)-4-Hydroxy-2,3,4,5-tetrahydrodipicolinate + H2O (R10147, EC 4.3.3.7). Catalysed by 4-hydroxy-tetrahydrodipicolinate synthase: dapA (BSNT_08192).
Step 4: (2S,4S)-4-Hydroxy-2,3,4,5-tetrahydrodipicolinate => 2,3,4,5-Tetrahydrodipicolinate. 2,3,4,5-Tetrahydrodipicolinate + NAD+ + H2O <=> (2S,4S)-4-Hydroxy-2,3,4,5-tetrahydrodipicolinate + NADH + H+ (R04198, EC 1.17.1.8). Catalysed by 4-hydroxy-tetrahydrodipicolinate reductase: dapB (BSNT_08643). Alternatively: 2,3,4,5-Tetrahydrodipicolinate + NADP+ + H2O <=> (2S,4S)-4-Hydroxy-2,3,4,5-tetrahydrodipicolinate + NADPH + H+ (R04199, EC 1.17.1.8). Catalysed by 4-hydroxy-tetrahydrodipicolinate reductase: dapB.
Step 5: 2,3,4,5-Tetrahydrodipicolinate => N-Acetyl-L-2-amino-6-oxopimelate. 2,3,4,5-Tetrahydrodipicolinate + Acetyl-CoA + H2O <=> N-Acetyl-L-2-amino-6-oxopimelate + CoA (R04364, EC 2.3.1.89). Catalysed by tetrahydrodipicolinate N-acetyltransferase: ykuQ (BSNT_07912).
Step 6: N-Acetyl-L-2-amino-6-oxopimelate => N6-Acetyl-LL-2,6-diaminoheptanedioate. N6-Acetyl-LL-2,6-diaminoheptanedioate + 2-Oxoglutarate <=> N-Acetyl-L-2-amino-6-oxopimelate + L-Glutamate (R04467, EC 2.6.1.-). Catalysed by aminotransferase: patA (BSNT_07893).
Step 7: N6-Acetyl-LL-2,6-diaminoheptanedioate => LL-2,6-Diaminoheptanedioate. N6-Acetyl-LL-2,6-diaminoheptanedioate + H2O <=> Acetate + LL-2,6-Diaminoheptanedioate (R02733, EC 3.5.1.47). Catalysed by N-acetyldiaminopimelate deacetylase: ykuR (BSNT_07913).
Step 8: LL-2,6-Diaminoheptanedioate <=> meso-2,6-Diaminoheptanedioate (R02735, EC 5.1.1.7). Catalysed by diaminopimelate epimerase: dapF (BSNT_09699).
Step 9: meso-2,6-Diaminoheptanedioate => L-Lysine. meso-2,6-Diaminoheptanedioate <=> L-Lysine + CO2 (R00451, EC 4.1.1.20). Catalysed by diaminopimelate decarboxylase: lysA (BSNT_08757).

[Methionine biosynthesis, aspartate => homoserine => methionine (module M00017, complete in this genome)]
Step 1: L-Aspartate => 4-Phospho-L-aspartate. Reaction R00480 (yclM, dapG, lysC), as in step 1 of module M00525.
Step 2: 4-Phospho-L-aspartate => L-Aspartate 4-semialdehyde. Reaction R02291 (asd), as in step 2 of module M00525.
Step 3: L-Aspartate 4-semialdehyde => L-Homoserine. L-Homoserine + NAD+ <=> L-Aspartate 4-semialdehyde + NADH + H+ (R01773, EC 1.1.1.3). Catalysed by homoserine dehydrogenase: hom (BSNT_09708). Alternatively: L-Homoserine + NADP+ <=> L-Aspartate 4-semialdehyde + NADPH + H+ (R01775, EC 1.1.1.3). Catalysed by homoserine dehydrogenase: hom.
Step 4: L-Homoserine => O-Succinyl-L-homoserine. Succinyl-CoA + L-Homoserine <=> CoA + O-Succinyl-L-homoserine (R01777, EC 2.3.1.46). Catalysed by homoserine O-succinyltransferase/O-acetyltransferase: BSNT_08580.
Step 5: O-Succinyl-L-homoserine => L-Cystathionine. O-Succinyl-L-homoserine + L-Cysteine <=> L-Cystathionine + Succinate (R03260, EC 2.5.1.48). Catalysed by cystathionine gamma-synthase: yjcI (BSNT_07633).
Step 6: From the product of step 3: L-Homoserine => O-Phospho-L-homoserine. ATP + L-Homoserine <=> ADP + O-Phospho-L-homoserine (R01771, EC 2.7.1.39). Catalysed by homoserine kinase: thrB (BSNT_09706).
Step 7: O-Phospho-L-homoserine => L-Cystathionine. Reaction R13363. No gene is listed for this step.
Step 8: L-Cystathionine => L-Homocysteine. L-Cystathionine + H2O <=> L-Homocysteine + Ammonia + Pyruvate (R01286, EC 4.4.1.13). Catalysed by cysteine-S-conjugate beta-lyase: yjcJ (BSNT_07634); cysteine-S-conjugate beta-lyase: patB (BSNT_09606).
Step 9: L-Homocysteine => L-Methionine. 5-Methyltetrahydrofolate + L-Homocysteine <=> Tetrahydrofolate + L-Methionine (R00946, EC 2.1.1.13). Catalysed by methionine synthase / methylenetetrahydrofolate reductase (NADH): yitJ (BSNT_07540). Alternatively: 5-Methyltetrahydropteroyltri-L-glutamate + L-Homocysteine <=> Tetrahydropteroyltri-L-glutamate + L-Methionine (R04405, EC 2.1.1.14). Catalysed by 5-methyltetrahydropteroyltriglutamate--homocysteine methyltransferase: metE (BSNT_07805).

[Histidine biosynthesis, PRPP => histidine (module M00026, complete in this genome)]
Step 1: 5-Phospho-alpha-D-ribose 1-diphosphate => 1-(5-Phospho-D-ribosyl)-ATP. 1-(5-Phospho-D-ribosyl)-ATP + Diphosphate <=> ATP + 5-Phospho-alpha-D-ribose 1-diphosphate (R01071, EC 2.4.2.17). Catalysed by ATP phosphoribosyltransferase: hisG (BSNT_10119); ATP phosphoribosyltransferase regulatory subunit: hisZ (BSNT_10120).
Step 2: 1-(5-Phospho-D-ribosyl)-ATP => Phosphoribosyl-AMP. 1-(5-Phospho-D-ribosyl)-ATP + H2O <=> Phosphoribosyl-AMP + Diphosphate (R04035, EC 3.6.1.31). Catalysed by phosphoribosyl-AMP cyclohydrolase / phosphoribosyl-ATP pyrophosphohydrolase: hisI (BSNT_10113).
Step 3: Phosphoribosyl-AMP => 5-(5-Phospho-D-ribosylaminoformimino)-1-(5-phosphoribosyl)-imidazole-4-carboxamide. Phosphoribosyl-AMP + H2O <=> 5-(5-Phospho-D-ribosylaminoformimino)-1-(5-phosphoribosyl)-imidazole-4-carboxamide (R04037, EC 3.5.4.19). Catalysed by phosphoribosyl-AMP cyclohydrolase / phosphoribosyl-ATP pyrophosphohydrolase: hisI.
Step 4: 5-(5-Phospho-D-ribosylaminoformimino)-1-(5-phosphoribosyl)-imidazole-4-carboxamide <=> N-(5'-Phospho-D-1'-ribulosylformimino)-5-amino-1-(5''-phospho-D-ribosyl)-4-imidazolecarboxamide (R04640, EC 5.3.1.16). Catalysed by phosphoribosylformimino-5-aminoimidazole carboxamide ribotide isomerase: hisA (BSNT_10115).
Step 5: N-(5'-Phospho-D-1'-ribulosylformimino)-5-amino-1-(5''-phospho-D-ribosyl)-4-imidazolecarboxamide => D-erythro-1-(Imidazol-4-yl)glycerol 3-phosphate. N-(5'-Phospho-D-1'-ribulosylformimino)-5-amino-1-(5''-phospho-D-ribosyl)-4-imidazolecarboxamide + L-Glutamine <=> D-erythro-1-(Imidazol-4-yl)glycerol 3-phosphate + 1-(5'-Phosphoribosyl)-5-amino-4-imidazolecarboxamide + L-Glutamate (R04558, EC 4.3.2.10). Catalysed by imidazole glycerol-phosphate synthase subunit HisF: hisF (BSNT_10114); imidazole glycerol-phosphate synthase subunit HisH: hisH (BSNT_10116).
Step 6: D-erythro-1-(Imidazol-4-yl)glycerol 3-phosphate => 3-(Imidazol-4-yl)-2-oxopropyl phosphate. D-erythro-1-(Imidazol-4-yl)glycerol 3-phosphate <=> 3-(Imidazol-4-yl)-2-oxopropyl phosphate + H2O (R03457, EC 4.2.1.19). Catalysed by imidazoleglycerol-phosphate dehydratase: hisB (BSNT_10117).
Step 7: 3-(Imidazol-4-yl)-2-oxopropyl phosphate => L-Histidinol phosphate. L-Histidinol phosphate + 2-Oxoglutarate <=> 3-(Imidazol-4-yl)-2-oxopropyl phosphate + L-Glutamate (R03243, EC 2.6.1.9). Catalysed by histidinol-phosphate aminotransferase: hisC (BSNT_08657).
Step 8: L-Histidinol phosphate => L-Histidinol. L-Histidinol phosphate + H2O <=> L-Histidinol + Orthophosphate (R03013, EC 3.1.3.15). Catalysed by histidinol-phosphatase (PHP family): hisJ (BSNT_09378).
Step 9: L-Histidinol => L-Histidinal. L-Histidinol + NAD+ <=> L-Histidinal + NADH + H+ (R03012, EC 1.1.1.23). Catalysed by histidinol dehydrogenase: hisD (BSNT_10118).
Step 10: L-Histidinal => L-Histidine. L-Histidinal + H2O + NAD+ <=> L-Histidine + NADH + H+ (R01163, EC 1.1.1.23). Catalysed by histidinol dehydrogenase: hisD.

[Shikimate pathway, phosphoenolpyruvate + erythrose-4P => chorismate (module M00022, complete in this genome)]
Step 1: Phosphoenolpyruvate + D-Erythrose 4-phosphate => 2-Dehydro-3-deoxy-D-arabino-heptonate 7-phosphate. Phosphoenolpyruvate + D-Erythrose 4-phosphate + H2O <=> 2-Dehydro-3-deoxy-D-arabino-heptonate 7-phosphate + Orthophosphate (R01826, EC 2.5.1.54). Catalysed by 3-deoxy-7-phosphoheptulonate synthase / chorismate mutase: aroA (BSNT_09394).
Step 2: 2-Dehydro-3-deoxy-D-arabino-heptonate 7-phosphate => 3-Dehydroquinate. 2-Dehydro-3-deoxy-D-arabino-heptonate 7-phosphate <=> 3-Dehydroquinate + Orthophosphate (R03083, EC 4.2.3.4). Catalysed by 3-dehydroquinate synthase: aroB (BSNT_08666).
Step 3: 3-Dehydroquinate => 3-Dehydroshikimate. 3-Dehydroquinate <=> 3-Dehydroshikimate + H2O (R03084, EC 4.2.1.10). Catalysed by 3-dehydroquinate dehydratase I: aroC (BSNT_08711); 3-dehydroquinate dehydratase II: yqhS (BSNT_08884).
Step 4: 3-Dehydroshikimate => Shikimate. Shikimate + NADP+ <=> 3-Dehydroshikimate + NADPH + H+ (R02413, EC 1.1.1.25). Catalysed by shikimate dehydrogenase: aroD (BSNT_09012).
Step 5: Shikimate => Shikimate 3-phosphate. ATP + Shikimate <=> ADP + Shikimate 3-phosphate (R02412, EC 2.7.1.71). Catalysed by shikimate kinase: aroK (BSNT_06641).
Step 6: Shikimate 3-phosphate => 5-O-(1-Carboxyvinyl)-3-phosphoshikimate. Phosphoenolpyruvate + Shikimate 3-phosphate <=> Orthophosphate + 5-O-(1-Carboxyvinyl)-3-phosphoshikimate (R03460, EC 2.5.1.19). Catalysed by 3-phosphoshikimate 1-carboxyvinyltransferase: aroE (BSNT_08655).
Step 7: 5-O-(1-Carboxyvinyl)-3-phosphoshikimate => Chorismate. 5-O-(1-Carboxyvinyl)-3-phosphoshikimate <=> Chorismate + Orthophosphate (R01714, EC 4.2.3.5). Catalysed by chorismate synthase: aroF (BSNT_08667).

[Glycolysis, core module involving three-carbon compounds (module M00002, complete in this genome)]
Step 1: Glycerone phosphate <=> D-Glyceraldehyde 3-phosphate. D-Glyceraldehyde 3-phosphate <=> Glycerone phosphate (R01015, EC 5.3.1.1). Catalysed by triosephosphate isomerase (TIM): tpiA (BSNT_09970).
Step 2: D-Glyceraldehyde 3-phosphate <=> 3-Phospho-D-glyceroyl phosphate. D-Glyceraldehyde 3-phosphate + Orthophosphate + NAD+ <=> 3-Phospho-D-glyceroyl phosphate + NADH + H+ (R01061, EC 1.2.1.12, 1.2.1.59). Catalysed by glyceraldehyde 3-phosphate dehydrogenase (phosphorylating): gapA (BSNT_09972); glyceraldehyde-3-phosphate dehydrogenase (NAD(P)+) (phosphorylating): gapB (BSNT_09321). Alternatively: D-Glyceraldehyde 3-phosphate + Orthophosphate + NADP+ <=> 3-Phospho-D-glyceroyl phosphate + NADPH + H+ (R01063, EC 1.2.1.59). Catalysed by glyceraldehyde-3-phosphate dehydrogenase (NAD(P)+) (phosphorylating): gapB.
Step 3: 3-Phospho-D-glyceroyl phosphate <=> 3-Phospho-D-glycerate. ATP + 3-Phospho-D-glycerate <=> ADP + 3-Phospho-D-glyceroyl phosphate (R01512, EC 2.7.2.3). Catalysed by phosphoglycerate kinase: pgk (BSNT_09971).
Step 4: 3-Phospho-D-glycerate <=> 2-Phospho-D-glycerate. 2-Phospho-D-glycerate <=> 3-Phospho-D-glycerate (R01518, EC 5.4.2.12). Catalysed by 2,3-bisphosphoglycerate-independent phosphoglycerate mutase: pgm (BSNT_09969).
Step 5: 2-Phospho-D-glycerate <=> Phosphoenolpyruvate. 2-Phospho-D-glycerate <=> Phosphoenolpyruvate + H2O (R00658, EC 4.2.1.11). Catalysed by enolase 1/2/3: eno (BSNT_09968).
Step 6: Phosphoenolpyruvate => Pyruvate. ATP + Pyruvate <=> ADP + Phosphoenolpyruvate (R00200, EC 2.7.1.40). Catalysed by pyruvate kinase: pyk (BSNT_09341).

[Ornithine biosynthesis, glutamate => ornithine (module M00028, complete in this genome)]
Step 1: L-Glutamate => N-Acetyl-L-glutamate. Acetyl-CoA + L-Glutamate <=> CoA + N-Acetyl-L-glutamate (R00259, EC 2.3.1.1). Catalysed by glutamate N-acetyltransferase / amino-acid N-acetyltransferase: argJ (BSNT_07555); N-acetylglutamate synthase: yobR (BSNT_08465).
Step 2: N-Acetyl-L-glutamate => N-Acetyl-L-glutamate 5-phosphate. ATP + N-Acetyl-L-glutamate <=> ADP + N-Acetyl-L-glutamate 5-phosphate (R02649, EC 2.7.2.8). Catalysed by acetylglutamate kinase: argB (BSNT_07556).
Step 3: N-Acetyl-L-glutamate 5-phosphate => N-Acetyl-L-glutamate 5-semialdehyde. N-Acetyl-L-glutamate 5-semialdehyde + Orthophosphate + NADP+ <=> N-Acetyl-L-glutamate 5-phosphate + NADPH + H+ (R03443, EC 1.2.1.38). Catalysed by N-acetyl-gamma-glutamyl-phosphate reductase: argC (BSNT_07554).
Step 4: N-Acetyl-L-glutamate 5-semialdehyde => N-Acetylornithine. N-Acetylornithine + 2-Oxoglutarate <=> N-Acetyl-L-glutamate 5-semialdehyde + L-Glutamate (R02283, EC 2.6.1.11). Catalysed by acetylornithine/N-succinyldiaminopimelate aminotransferase: argD (BSNT_07557).
Step 5: N-Acetylornithine => L-Ornithine. N-Acetylornithine + H2O <=> Acetate + L-Ornithine (R00669, EC 3.5.1.16). Catalysed by acetylornithine deacetylase: yodQ (BSNT_08544). Alternatively: N-Acetylornithine + L-Glutamate <=> L-Ornithine + N-Acetyl-L-glutamate (R02282, EC 2.3.1.35). Catalysed by glutamate N-acetyltransferase / amino-acid N-acetyltransferase: argJ.

[Cysteine biosynthesis, methionine => cysteine (module M00609, complete in this genome)]
Step 1: L-Methionine => S-Adenosyl-L-methionine. Orthophosphate + Diphosphate + S-Adenosyl-L-methionine <=> ATP + L-Methionine + H2O (R00177, EC 2.5.1.6). Catalysed by S-adenosylmethionine synthetase: metK (BSNT_09478).
Step 2: S-Adenosyl-L-methionine <=> S-Adenosyl-L-homocysteine (R10404, EC 2.1.1.-). Catalysed by putative AdoMet-dependent methyltransferase: yrrT (BSNT_09122).
Step 3: S-Adenosyl-L-homocysteine => S-Ribosyl-L-homocysteine. S-Adenosyl-L-homocysteine + H2O <=> S-Ribosyl-L-homocysteine + Adenine (R00194, EC 3.2.2.9). Catalysed by adenosylhomocysteine nucleosidase: mtn (BSNT_09121).
Step 4: S-Ribosyl-L-homocysteine => L-Homocysteine. S-Ribosyl-L-homocysteine <=> (S)-4,5-Dihydroxypentane-2,3-dione + L-Homocysteine (R01291, EC 4.4.1.21). Catalysed by S-ribosylhomocysteine lyase: luxS (BSNT_09490).
Step 5: L-Homocysteine => L-Cystathionine. O-Acetyl-L-serine + L-Homocysteine <=> L-Cystathionine + Acetate (R10305, EC 2.5.1.134). Catalysed by cystathionine beta-synthase (O-acetyl-L-serine): yrhA (BSNT_09120).
Step 6: L-Cystathionine => L-Cysteine. L-Cystathionine + H2O <=> L-Cysteine + Ammonia + 2-Oxobutanoate (R01001, EC 4.4.1.1). Catalysed by cystathionine gamma-lyase / homocysteine desulfhydrase: yrhB (BSNT_09119).

[Pentose phosphate pathway, non-oxidative phase, fructose-6P => ribose-5P (module M00007, complete in this genome)]
Step 1: D-Fructose 6-phosphate + D-Glyceraldehyde 3-phosphate <=> D-Erythrose 4-phosphate + D-Xylulose 5-phosphate (R01067, EC 2.2.1.1). Catalysed by transketolase: tkt (BSNT_08370).
Step 2: D-Erythrose 4-phosphate + D-Fructose 6-phosphate <=> Sedoheptulose 7-phosphate + D-Glyceraldehyde 3-phosphate. Sedoheptulose 7-phosphate + D-Glyceraldehyde 3-phosphate <=> D-Erythrose 4-phosphate + D-Fructose 6-phosphate (R08575, EC 2.2.1.2). Catalysed by transaldolase: ywjH (BSNT_10367).
Step 3: Sedoheptulose 7-phosphate + D-Glyceraldehyde 3-phosphate <=> D-Ribose 5-phosphate + D-Xylulose 5-phosphate (R01641, EC 2.2.1.1). Catalysed by transketolase: tkt.
Step 4: D-Xylulose 5-phosphate <=> D-Ribulose 5-phosphate. D-Ribulose 5-phosphate <=> D-Xylulose 5-phosphate (R01529, EC 5.1.3.1). Catalysed by ribulose-phosphate 3-epimerase: rpe (BSNT_08091).
Step 5: D-Ribulose 5-phosphate <=> D-Ribose 5-phosphate. D-Ribose 5-phosphate <=> D-Ribulose 5-phosphate (R01056, EC 5.3.1.6). Catalysed by ribose 5-phosphate isomerase B: rpiB (BSNT_10346).

[Formaldehyde assimilation, ribulose monophosphate pathway (module M00345, complete in this genome)]
Step 1: D-Ribulose 5-phosphate + Formaldehyde <=> D-arabino-Hex-3-ulose 6-phosphate (R05338, EC 4.1.2.43). Catalysed by 3-hexulose-6-phosphate synthase: hxlA (BSNT_06681).
Step 2: D-arabino-Hex-3-ulose 6-phosphate <=> D-Fructose 6-phosphate (R05339, EC 5.3.1.27). Catalysed by 6-phospho-3-hexuloisomerase: hxlB (BSNT_06680).
Step 3: D-Fructose 6-phosphate <=> D-Fructose 1,6-bisphosphate. ATP + D-Fructose 6-phosphate <=> ADP + D-Fructose 1,6-bisphosphate (R00756, EC 2.7.1.11). Catalysed by 6-phosphofructokinase 1: pfkA (BSNT_09342).
Step 4: D-Fructose 1,6-bisphosphate <=> D-Glyceraldehyde 3-phosphate. D-Fructose 1,6-bisphosphate <=> Glycerone phosphate + D-Glyceraldehyde 3-phosphate (R01068, EC 4.1.2.13). Catalysed by fructose-bisphosphate aldolase, class II: fbaA (BSNT_10368).

[Serine biosynthesis, glycerate-3P => serine (module M00020, complete in this genome)]
Step 1: 3-Phospho-D-glycerate <=> 3-Phosphonooxypyruvate. 3-Phospho-D-glycerate + NAD+ <=> 3-Phosphonooxypyruvate + NADH + H+ (R01513, EC 1.1.1.95). Catalysed by D-3-phosphoglycerate dehydrogenase / 2-oxoglutarate reductase: serA (BSNT_08710).
Step 2: 3-Phosphonooxypyruvate <=> O-Phospho-L-serine. O-Phospho-L-serine + 2-Oxoglutarate <=> 3-Phosphonooxypyruvate + L-Glutamate (R04173, EC 2.6.1.52). Catalysed by phosphoserine aminotransferase: serC (BSNT_07438).
Step 3: O-Phospho-L-serine => L-Serine. O-Phospho-L-serine + H2O <=> L-Serine + Orthophosphate (R00582, EC 3.1.3.3). Catalysed by phosphoserine phosphatase: ysaA (BSNT_09313).

[Citrate cycle, first carbon oxidation, oxaloacetate => 2-oxoglutarate (module M00010, complete in this genome)]
Step 1: Oxaloacetate + Acetyl-CoA => Citrate. Citrate + CoA <=> Acetyl-CoA + H2O + Oxaloacetate (R00351, EC 2.3.3.1, 2.3.3.5). Catalysed by citrate synthase: citA (BSNT_07376), mmgD (BSNT_08846); 2-methylcitrate synthase: citZ (BSNT_09335).
Step 2: Citrate => Isocitrate. Citrate <=> cis-Aconitate + H2O (R01325, EC 4.2.1.3). Catalysed by aconitate hydratase A / 2-methylisocitrate dehydratase: citB (BSNT_08380). Then: Isocitrate <=> cis-Aconitate + H2O (R01900, EC 4.2.1.3). Catalysed by aconitate hydratase A / 2-methylisocitrate dehydratase: citB. Alternatively: Citrate <=> Isocitrate (R01324, EC 4.2.1.3). Catalysed by aconitate hydratase A / 2-methylisocitrate dehydratase: citB.
Step 3: Isocitrate => 2-Oxoglutarate. Isocitrate + NADP+ <=> Oxalosuccinate + NADPH + H+ (R01899, EC 1.1.1.42). Catalysed by isocitrate dehydrogenase: icd (BSNT_09334). Then: Oxalosuccinate <=> 2-Oxoglutarate + CO2 (R00268, EC 1.1.1.42). Catalysed by isocitrate dehydrogenase: icd. Alternatively: Isocitrate + NADP+ <=> 2-Oxoglutarate + CO2 + NADPH + H+ (R00267, EC 1.1.1.42). Catalysed by isocitrate dehydrogenase: icd.

[Proline biosynthesis, glutamate => proline (module M00015, complete in this genome)]
Step 1: L-Glutamate => L-Glutamyl 5-phosphate. ATP + L-Glutamate <=> ADP + L-Glutamyl 5-phosphate (R00239, EC 2.7.2.11). Catalysed by glutamate 5-kinase: proB (BSNT_07798), BSNT_08437.
Step 2: L-Glutamyl 5-phosphate => L-Glutamate 5-semialdehyde. L-Glutamate 5-semialdehyde + Orthophosphate + NADP+ <=> L-Glutamyl 5-phosphate + NADPH + H+ (R03313, EC 1.2.1.41). Catalysed by glutamate-5-semialdehyde dehydrogenase: proA (BSNT_07799).
Step 3: L-Glutamate 5-semialdehyde => (S)-1-Pyrroline-5-carboxylate. L-Glutamate 5-semialdehyde <=> (S)-1-Pyrroline-5-carboxylate + H2O (R03314). Non-enzymatic.
Step 4: (S)-1-Pyrroline-5-carboxylate => L-Proline. L-Proline + NADP+ <=> (S)-1-Pyrroline-5-carboxylate + NADPH + H+ (R01251, EC 1.5.1.2). Catalysed by pyrroline-5-carboxylate reductase: proG (BSNT_07775), BSNT_08438, proI (BSNT_08806).

[Arginine biosynthesis, ornithine => arginine (module M00844, complete in this genome)]
Step 1: Carbamoyl phosphate + L-Ornithine => L-Citrulline. Carbamoyl phosphate + L-Ornithine <=> Orthophosphate + L-Citrulline (R01398, EC 2.1.3.3). Catalysed by ornithine carbamoyltransferase: argF (BSNT_07560).
Step 2: L-Citrulline + L-Aspartate => N-(L-Arginino)succinate. ATP + L-Citrulline + L-Aspartate <=> AMP + Diphosphate + N-(L-Arginino)succinate (R01954, EC 6.3.4.5). Catalysed by argininosuccinate synthase: argG (BSNT_09360).
Step 3: N-(L-Arginino)succinate => L-Arginine + Fumarate. N-(L-Arginino)succinate <=> Fumarate + L-Arginine (R01086, EC 4.3.2.1). Catalysed by argininosuccinate lyase: argH (BSNT_09359).

[Cysteine biosynthesis, serine => cysteine (module M00021, complete in this genome)]
Step 1: L-Serine => O-Acetyl-L-serine. L-Serine + Acetyl-CoA <=> O-Acetyl-L-serine + CoA (R00586, EC 2.3.1.30). Catalysed by serine O-acetyltransferase: cysE (BSNT_06384).
Step 2: O-Acetyl-L-serine + Hydrogen sulfide => L-Cysteine. O-Acetyl-L-serine + Hydrogen sulfide <=> L-Cysteine + Acetate (R00897, EC 2.5.1.47). Catalysed by cysteine synthase: cysK (BSNT_06346), ytkP (BSNT_09417).

[Lysine biosynthesis, succinyl-DAP pathway, aspartate => lysine (module M00016, partly present)]
Step 1: L-Aspartate => 4-Phospho-L-aspartate. Reaction R00480 (yclM, dapG, lysC), as in step 1 of module M00525.
Step 2: 4-Phospho-L-aspartate => L-Aspartate 4-semialdehyde. Reaction R02291 (asd), as in step 2 of module M00525.
Step 3: L-Aspartate 4-semialdehyde => (2S,4S)-4-Hydroxy-2,3,4,5-tetrahydrodipicolinate. Reaction R10147 (dapA), as in step 3 of module M00525.
Step 4: (2S,4S)-4-Hydroxy-2,3,4,5-tetrahydrodipicolinate => 2,3,4,5-Tetrahydrodipicolinate. Reaction R04198 (dapB), as in step 4 of module M00525. Alternatively: Reaction R04199 (dapB), as in step 4 of module M00525.
Step 5: 2,3,4,5-Tetrahydrodipicolinate => N-Succinyl-2-L-amino-6-oxoheptanedioate. Reaction R04365. No gene is listed for this step.
Step 6: N-Succinyl-2-L-amino-6-oxoheptanedioate => N-Succinyl-LL-2,6-diaminoheptanedioate. N-Succinyl-LL-2,6-diaminoheptanedioate + 2-Oxoglutarate <=> N-Succinyl-2-L-amino-6-oxoheptanedioate + L-Glutamate (R04475, EC 2.6.1.17). Catalysed by acetylornithine/N-succinyldiaminopimelate aminotransferase: argD.
Step 7: N-Succinyl-LL-2,6-diaminoheptanedioate => LL-2,6-Diaminoheptanedioate. N-Succinyl-LL-2,6-diaminoheptanedioate + H2O <=> Succinate + LL-2,6-Diaminoheptanedioate (R02734, EC 3.5.1.18). Catalysed by succinyl-diaminopimelate desuccinylase: pepV (BSNT_09418).
Step 8: LL-2,6-Diaminoheptanedioate => meso-2,6-Diaminoheptanedioate. Reaction R02735 (dapF), as in step 8 of module M00525.
Step 9: meso-2,6-Diaminoheptanedioate => L-Lysine. Reaction R00451 (lysA), as in step 9 of module M00525.

[Tryptophan biosynthesis, chorismate => tryptophan (module M00023, partly present)]
Step 1: Chorismate => Anthranilate. Chorismate + Ammonia <=> Anthranilate + Pyruvate + H2O (R00985, EC 4.1.3.27). Catalysed by anthranilate synthase component I: trpE (BSNT_08663). Alternatively: Chorismate + L-Glutamine <=> Anthranilate + Pyruvate + L-Glutamate (R00986, EC 4.1.3.27). Catalysed by anthranilate synthase component I: trpE.
Step 2: Anthranilate => N-(5-Phospho-D-ribosyl)anthranilate. N-(5-Phospho-D-ribosyl)anthranilate + Diphosphate <=> Anthranilate + 5-Phospho-alpha-D-ribose 1-diphosphate (R01073, EC 2.4.2.18). Catalysed by anthranilate phosphoribosyltransferase: trpD (BSNT_08662).
Step 3: N-(5-Phospho-D-ribosyl)anthranilate <=> 1-(2-Carboxyphenylamino)-1-deoxy-D-ribulose 5-phosphate (R03509, EC 5.3.1.24). Catalysed by phosphoribosylanthranilate isomerase: trpF (BSNT_08660).
Step 4: 1-(2-Carboxyphenylamino)-1-deoxy-D-ribulose 5-phosphate => Indoleglycerol phosphate. 1-(2-Carboxyphenylamino)-1-deoxy-D-ribulose 5-phosphate <=> Indoleglycerol phosphate + CO2 + H2O (R03508, EC 4.1.1.48). Catalysed by indole-3-glycerol phosphate synthase: trpC (BSNT_08661).
Step 5: Indoleglycerol phosphate => L-Tryptophan. L-Serine + Indoleglycerol phosphate <=> L-Tryptophan + D-Glyceraldehyde 3-phosphate + H2O (R02722, EC 4.2.1.20). Catalysed by tryptophan synthase alpha chain: trpA (BSNT_08658); tryptophan synthase beta chain: trpB (BSNT_08659).

[Phenylalanine biosynthesis, chorismate => phenylpyruvate => phenylalanine (module M00024, partly present)]
Step 1: Chorismate <=> Prephenate (R01715, EC 5.4.99.5). Catalysed by chorismate mutase: aroH (BSNT_08665); chorismate mutase: pheB (BSNT_09194); 3-deoxy-7-phosphoheptulonate synthase / chorismate mutase: aroA.
Step 2: Prephenate => Phenylpyruvate. Prephenate <=> Phenylpyruvate + H2O + CO2 (R01373, EC 4.2.1.51). Catalysed by prephenate dehydratase: pheA (BSNT_09193).
Step 3: Phenylpyruvate => L-Phenylalanine. L-Phenylalanine + 2-Oxoglutarate <=> Phenylpyruvate + L-Glutamate (R00694, EC 2.6.1.1, 2.6.1.9). Catalysed by aspartate aminotransferase: aspB (BSNT_08631); histidinol-phosphate aminotransferase: hisC; aspartate aminotransferase: BSNT_07390.

[Tyrosine biosynthesis, chorismate => HPP => tyrosine (module M00025, partly present)]
Step 1: Chorismate => Prephenate. Reaction R01715 (aroH, pheB, aroA), as in step 1 of module M00024.
Step 2: Prephenate => 3-(4-Hydroxyphenyl)pyruvate. Prephenate + NAD+ <=> 3-(4-Hydroxyphenyl)pyruvate + CO2 + NADH + H+ (R01728, EC 1.3.1.12). Catalysed by prephenate dehydrogenase: tyrA (BSNT_08656).
Step 3: 3-(4-Hydroxyphenyl)pyruvate => L-Tyrosine. L-Tyrosine + 2-Oxoglutarate <=> 3-(4-Hydroxyphenyl)pyruvate + L-Glutamate (R00734, EC 2.6.1.1, 2.6.1.9). Catalysed by aspartate aminotransferase: aspB; histidinol-phosphate aminotransferase: hisC; aspartate aminotransferase: BSNT_07390.

[Isoleucine biosynthesis, pyruvate => 2-oxobutanoate (module M00535, partly present)]
Step 1: Pyruvate => (R)-2-Methylmalate. Reaction R07399. No gene is listed for this step.
Step 2: (R)-2-Methylmalate => 2-Methylmaleate. (R)-2-Methylmalate <=> 2-Methylmaleate + H2O (R03896, EC 4.2.1.35). Catalysed by 3-isopropylmalate/(R)-2-methylmalate dehydratase large subunit: leuC (BSNT_09232); 3-isopropylmalate/(R)-2-methylmalate dehydratase small subunit: leuD (BSNT_09231).
Step 3: 2-Methylmaleate => D-erythro-3-Methylmalate. 2-Methylmaleate + H2O <=> D-erythro-3-Methylmalate (R03898, EC 4.2.1.35). Catalysed by 3-isopropylmalate/(R)-2-methylmalate dehydratase large subunit: leuC; 3-isopropylmalate/(R)-2-methylmalate dehydratase small subunit: leuD.
Step 4: D-erythro-3-Methylmalate => 2-Oxobutanoate. 2-Oxobutanoate + CO2 + NADH + H+ <=> D-erythro-3-Methylmalate + NAD+ (R00994, EC 1.1.1.85). Catalysed by 3-isopropylmalate dehydrogenase: leuB (BSNT_09233).

[Further reactions]
* N-Acetyl-L-citrulline => L-Citrulline. N-Acetyl-L-citrulline + H2O <=> Acetate + L-Citrulline (R09107, EC 3.5.1.16). Catalysed by acetylornithine deacetylase: yodQ.
* L-Threonine => 2-Oxobutanoate. L-Threonine <=> 2-Oxobutanoate + Ammonia (R00996, EC 4.3.1.19). Catalysed by threonine dehydratase: ilvA (BSNT_08567).
* L-Arginine => L-Ornithine + Urea. L-Arginine + H2O <=> L-Ornithine + Urea (R00551, EC 3.5.3.1). Catalysed by arginase: rocF (BSNT_10739).
* O-Phospho-L-homoserine => L-Threonine. O-Phospho-L-homoserine + H2O <=> L-Threonine + Orthophosphate (R01466, EC 4.2.3.1). Catalysed by threonine synthase: thrC (BSNT_09707).
* L-Arogenate => L-Phenylalanine. L-Arogenate <=> L-Phenylalanine + H2O + CO2 (R00691, EC 4.2.1.51). Catalysed by prephenate dehydratase: pheA.
* D-Ribose 5-phosphate => 5-Phospho-alpha-D-ribose 1-diphosphate. ATP + D-Ribose 5-phosphate <=> AMP + 5-Phospho-alpha-D-ribose 1-diphosphate (R01049, EC 2.7.6.1). Catalysed by ribose-phosphate pyrophosphokinase: prs (BSNT_00088).
* Pyruvate => Oxaloacetate. ATP + Pyruvate + HCO3- <=> ADP + Orthophosphate + Oxaloacetate (R00344, EC 6.4.1.1). Catalysed by pyruvate carboxylase: pycA (BSNT_07992).
* 3-Methyl-2-oxobutanoic acid => alpha-Isopropylmalate. alpha-Isopropylmalate + CoA <=> Acetyl-CoA + 3-Methyl-2-oxobutanoic acid + H2O (R01213, EC 2.3.3.13). Catalysed by 2-isopropylmalate synthase: leuA (BSNT_09234).
* alpha-Isopropylmalate => (2R,3S)-3-Isopropylmalate. (2R,3S)-3-Isopropylmalate <=> alpha-Isopropylmalate (R10170, EC 4.2.1.33). Catalysed by 3-isopropylmalate/(R)-2-methylmalate dehydratase large subunit: leuC; 3-isopropylmalate/(R)-2-methylmalate dehydratase small subunit: leuD.
* (2R,3S)-3-Isopropylmalate => 4-Methyl-2-oxopentanoate. (2R,3S)-3-Isopropylmalate + NAD+ <=> 4-Methyl-2-oxopentanoate + CO2 + NADH + H+ (R10052, EC 1.1.1.85). Catalysed by 3-isopropylmalate dehydrogenase: leuB.
* L-Aspartate <=> Oxaloacetate. L-Aspartate + 2-Oxoglutarate <=> Oxaloacetate + L-Glutamate (R00355, EC 2.6.1.1). Catalysed by aspartate aminotransferase: aspB; aspartate aminotransferase: BSNT_07390.
* L-Aspartate => L-Asparagine. ATP + L-Aspartate + L-Glutamine + H2O <=> AMP + Diphosphate + L-Asparagine + L-Glutamate (R00578, EC 6.3.5.4). Catalysed by asparagine synthase (glutamine-hydrolysing): asnO (BSNT_07526), asnB (BSNT_09477).
* L-Glutamate => L-Glutamine. ATP + L-Glutamate + Ammonia <=> ADP + Orthophosphate + L-Glutamine (R00253, EC 6.3.1.2). Catalysed by glutamine synthetase: glnA (BSNT_08265).
* L-Glutamine => L-Glutamate. 2 L-Glutamate + NADP+ <=> L-Glutamine + 2-Oxoglutarate + NADPH + H+ (R00114, EC 1.4.1.13). Catalysed by glutamate synthase (NADPH) large chain: gltA (BSNT_08435); glutamate synthase (NADPH) small chain: gltD (BSNT_08434).
* Glycine <=> L-Serine. 5,10-Methylenetetrahydrofolate + Glycine + H2O <=> Tetrahydrofolate + L-Serine (R00945, EC 2.1.2.1). Catalysed by glycine hydroxymethyltransferase: glyA (BSNT_10344).
* L-Serine => Pyruvate. L-Serine <=> Pyruvate + Ammonia (R00220, EC 4.3.1.17, 4.3.1.19). Catalysed by L-serine dehydratase: sdaAB (BSNT_08096), sdaAA (BSNT_08097); threonine dehydratase: ilvA.
* (S)-1-Pyrroline-5-carboxylate => L-Proline. L-Proline + NAD+ <=> (S)-1-Pyrroline-5-carboxylate + NADH + H+ (R01248, EC 1.5.1.2). Catalysed by pyrroline-5-carboxylate reductase: proG, BSNT_08438, proI.
* O-Phospho-L-serine => L-Cysteine. O-Phospho-L-serine + Hydrogen sulfide <=> L-Cysteine + Orthophosphate (R07274, EC 2.5.1.47). Catalysed by cysteine synthase: cysK, ytkP.
* L-Histidinol => L-Histidine. L-Histidinol + 2 NAD+ + H2O <=> L-Histidine + 2 NADH + 2 H+ (R01158, EC 1.1.1.23). Catalysed by histidinol dehydrogenase: hisD.
* L-Leucine <=> 4-Methyl-2-oxopentanoate. L-Leucine + 2-Oxoglutarate <=> 4-Methyl-2-oxopentanoate + L-Glutamate (R01090, EC 2.6.1.42). Catalysed by branched-chain amino acid aminotransferase: ybgE, ywaA.

[Modules complete in this genome]
* Valine/isoleucine biosynthesis, pyruvate => valine / 2-oxobutanoate => isoleucine (M00019)
* Serine biosynthesis, glycerate-3P => serine (M00020)
* Cysteine biosynthesis, serine => cysteine (M00021)
* Shikimate pathway, phosphoenolpyruvate + erythrose-4P => chorismate (M00022)
* Histidine biosynthesis, PRPP => histidine (M00026)
* Ornithine biosynthesis, glutamate => ornithine (M00028)
* Formaldehyde assimilation, ribulose monophosphate pathway (M00345)
* Citrate cycle, first carbon oxidation, oxaloacetate => 2-oxoglutarate (M00010)
* Glycolysis, core module involving three-carbon compounds (M00002)
* PRPP biosynthesis, ribose-5P => PRPP (M00005)
* Lysine biosynthesis, acetyl-DAP pathway, aspartate => lysine (M00525)
* Pentose phosphate pathway, non-oxidative phase, fructose-6P => ribose-5P (M00007)
* Proline biosynthesis, glutamate => proline (M00015)
* Methionine biosynthesis, aspartate => homoserine => methionine (M00017)
* Threonine biosynthesis, aspartate => homoserine => threonine (M00018)
* Isoleucine biosynthesis, threonine => 2-oxobutanoate => isoleucine (M00570)
* Leucine biosynthesis, 2-oxoisovalerate => 2-oxoisocaproate (M00432)
* Cysteine biosynthesis, methionine => cysteine (M00609)
* Arginine biosynthesis, ornithine => arginine (M00844)
